One subsystem of Path2Models BMID000000142605, a genome-scale metabolic model of Helicobacter pylori Shi417: 2 reactions and 2 genes.
The model assigns no subsystems; reactions are grouped by the KEGG pathway of their KEGG reaction, so a group may be only a fragment of its pathway. Arrows are two-way because the pipeline did not curate directions.

1. Prephenate:NAD+ oxidoreductase(decarboxylating), EC 1.3.1.12, 1.3.1.43, 1.3.1.52
   prephenate + NAD(+) <=> NADH(2-) + CO(2) + 3-(4-hydroxyphenyl)pyruvate  (intracellular)
   Genes: HPSH417_06790
   KEGG R01728

2. L-tyrosine:2-oxoglutarate aminotransferase, EC 2.6.1.1, 2.6.1.5, 2.6.1.57, 2.6.1.9
   2-oxoglutarate + L-tyrosine zwitterion <=> 3-(4-hydroxyphenyl)pyruvate + L-glutamate  (intracellular)
   Genes: HPSH417_03240
   KEGG R00734

Genes: HPSH417_06790, HPSH417_03240

Subsystem: Novobiocin biosynthesis